Pathway: Biosynthesis of cofactors - Spirosoma aureum (part 1 of 2)
KEGG pathway spib01240
Organism: Spirosoma aureum (Prokaryotes > Bacteria > Bacteroidota > Spirosoma)
The steps and any description are KEGG's general ones. This genome's genes are matched to them by orthology.
Class: Pathway map

## Heme biosynthesis, plants and bacteria, glutamate => heme (module M00121, complete in this genome)
1. L-Glutamate => L-Glutamyl-tRNA(Glu). tRNA(Glu) + L-Glutamate + ATP <=> L-Glutamyl-tRNA(Glu) + Diphosphate + AMP (R05578, EC 6.1.1.17). Catalysed by glutamyl-tRNA synthetase: G8759_05335.
2. L-Glutamyl-tRNA(Glu) => (S)-4-Amino-5-oxopentanoate. L-Glutamyl-tRNA(Glu) + NADPH + H+ <=> (S)-4-Amino-5-oxopentanoate + tRNA(Glu) + NADP+ (R04109, EC 1.2.1.70). Catalysed by glutamyl-tRNA reductase: G8759_33470.
3. (S)-4-Amino-5-oxopentanoate => 5-Aminolevulinate. 5-Aminolevulinate <=> (S)-4-Amino-5-oxopentanoate (R02272, EC 5.4.3.8). Catalysed by glutamate-1-semialdehyde 2,1-aminomutase: hemL (G8759_16510), G8759_19520.
4. 5-Aminolevulinate => Porphobilinogen. 2 5-Aminolevulinate <=> Porphobilinogen + 2 H2O (R00036, EC 4.2.1.24). Catalysed by porphobilinogen synthase: hemB (G8759_03095).
5. Porphobilinogen => Hydroxymethylbilane. 4 Porphobilinogen + H2O <=> Hydroxymethylbilane + 4 Ammonia (R00084, EC 2.5.1.61). Catalysed by hydroxymethylbilane synthase: hemC (G8759_33840).
6. Hydroxymethylbilane => Uroporphyrinogen III. Hydroxymethylbilane <=> Uroporphyrinogen III + H2O (R03165, EC 4.2.1.75). Catalysed by uroporphyrinogen-III synthase: G8759_08235.
7. Uroporphyrinogen III => Coproporphyrinogen III. Uroporphyrinogen III <=> Coproporphyrinogen III + 4 CO2 (R03197, EC 4.1.1.37). Catalysed by uroporphyrinogen decarboxylase: hemE (G8759_34800).
8. Coproporphyrinogen III => Protoporphyrinogen IX. Coproporphyrinogen III + Oxygen <=> Protoporphyrinogen IX + 2 CO2 + 2 H2O (R03220, EC 1.3.3.3). Catalysed by coproporphyrinogen III oxidase: hemF (G8759_24760). Alternatively: Coproporphyrinogen III + 2 S-Adenosyl-L-methionine <=> Protoporphyrinogen IX + 2 CO2 + 2 L-Methionine + 2 5'-Deoxyadenosine (R06895, EC 1.3.98.3). Catalysed by oxygen-independent coproporphyrinogen III oxidase: hemN (G8759_02710).
9. Protoporphyrinogen IX => Protoporphyrin. Protoporphyrinogen IX + 3 Oxygen <=> Protoporphyrin + 3 Hydrogen peroxide (R03222, EC 1.3.3.4). Catalysed by protoporphyrinogen/coproporphyrinogen III oxidase: hemG (G8759_34435).
10. Protoporphyrin => Heme. Protoporphyrin + Fe2+ <=> Heme + 2 H+ (R00310, EC 4.98.1.1). Catalysed by protoporphyrin/coproporphyrin ferrochelatase: hemH (G8759_17615).

## Tetrahydrofolate biosynthesis, GTP => THF (module M00126, complete in this genome)
1. GTP => Formamidopyrimidine nucleoside triphosphate. GTP + H2O <=> Formamidopyrimidine nucleoside triphosphate (R00428, EC 3.5.4.16). Catalysed by GTP cyclohydrolase IA: folE (G8759_23185).
2. Formamidopyrimidine nucleoside triphosphate => 2,5-Diaminopyrimidine nucleoside triphosphate. Formamidopyrimidine nucleoside triphosphate + H2O <=> 2,5-Diaminopyrimidine nucleoside triphosphate + Formate (R05046, EC 3.5.4.16). Catalysed by GTP cyclohydrolase IA: folE.
3. 2,5-Diaminopyrimidine nucleoside triphosphate <=> 2,5-Diamino-6-(5'-triphosphoryl-3',4'-trihydroxy-2'-oxopentyl)-amino-4-oxopyrimidine (R05048, EC 3.5.4.16). Catalysed by GTP cyclohydrolase IA: folE.
4. 2,5-Diamino-6-(5'-triphosphoryl-3',4'-trihydroxy-2'-oxopentyl)-amino-4-oxopyrimidine => 7,8-Dihydroneopterin 3'-triphosphate. 7,8-Dihydroneopterin 3'-triphosphate + H2O <=> 2,5-Diamino-6-(5'-triphosphoryl-3',4'-trihydroxy-2'-oxopentyl)-amino-4-oxopyrimidine (R04639, EC 3.5.4.16). Catalysed by GTP cyclohydrolase IA: folE.
5. 7,8-Dihydroneopterin 3'-triphosphate => Dihydroneopterin phosphate. Reaction R04638. No gene is listed for this step.
6. Dihydroneopterin phosphate => 7,8-Dihydroneopterin. Reaction R04621. No gene is listed for this step.
Alternative to steps 5-6: 7,8-Dihydroneopterin 3'-triphosphate => 7,8-Dihydroneopterin. 7,8-Dihydroneopterin 3'-triphosphate + 3 H2O <=> 7,8-Dihydroneopterin + 3 Orthophosphate (R04620, EC 3.1.3.1). Catalysed by alkaline phosphatase: G8759_16685; alkaline phosphatase D: G8759_02575, G8759_30925.
7. 7,8-Dihydroneopterin => 6-(Hydroxymethyl)-7,8-dihydropterin. 7,8-Dihydroneopterin <=> Glycolaldehyde + 6-(Hydroxymethyl)-7,8-dihydropterin (R03504, EC 4.1.2.25). Catalysed by 7,8-dihydroneopterin aldolase/epimerase/oxygenase: folB (G8759_33895).
8. 6-(Hydroxymethyl)-7,8-dihydropterin => 6-Hydroxymethyl-7,8-dihydropterin diphosphate. ATP + 6-(Hydroxymethyl)-7,8-dihydropterin <=> AMP + 6-Hydroxymethyl-7,8-dihydropterin diphosphate (R03503, EC 2.7.6.3). Catalysed by 2-amino-4-hydroxy-6-hydroxymethyldihydropteridine diphosphokinase: folK (G8759_04735).
9. From the product of step 7: 6-(Hydroxymethyl)-7,8-dihydropterin => Dihydropteroate. 6-(Hydroxymethyl)-7,8-dihydropterin + 4-Aminobenzoate <=> Dihydropteroate + H2O (R03066, EC 2.5.1.15). Catalysed by dihydropteroate synthase: folP (G8759_25670).
10. From the product of step 8: 6-Hydroxymethyl-7,8-dihydropterin diphosphate => Dihydropteroate. 6-Hydroxymethyl-7,8-dihydropterin diphosphate + 4-Aminobenzoate <=> Diphosphate + Dihydropteroate (R03067, EC 2.5.1.15). Catalysed by dihydropteroate synthase: folP.
11. Dihydropteroate => Dihydrofolate. ATP + Dihydropteroate + L-Glutamate <=> ADP + Orthophosphate + Dihydrofolate (R02237, EC 6.3.2.12, 6.3.2.17). Catalysed by dihydrofolate synthase / folylpolyglutamate synthase: G8759_19150.
12. Dihydrofolate <=> Tetrahydrofolate. Tetrahydrofolate + NAD+ <=> Dihydrofolate + NADH + H+ (R00936, EC 1.5.1.3). Catalysed by dihydrofolate reductase: G8759_11385. Alternatively: Tetrahydrofolate + NADP+ <=> Dihydrofolate + NADPH + H+ (R00939, EC 1.5.1.3). Catalysed by dihydrofolate reductase: G8759_11385.

## Pyrimidine ribonucleotide biosynthesis, UMP => UDP/UTP,CDP/CTP (module M00052, complete in this genome)
1. UMP <=> UDP. ATP + UMP <=> ADP + UDP (R00158, EC 2.7.4.22). Catalysed by uridylate kinase: G8759_22875.
2. UDP <=> UTP. ATP + UDP <=> ADP + UTP (R00156, EC 2.7.4.6). Catalysed by nucleoside-diphosphate kinase: G8759_03495.
3. UTP => CTP. ATP + UTP + Ammonia <=> ADP + Orthophosphate + CTP (R00571, EC 6.3.4.2). Catalysed by CTP synthase: G8759_16495. Alternatively: ATP + UTP + L-Glutamine + H2O <=> ADP + Orthophosphate + CTP + L-Glutamate (R00573, EC 6.3.4.2). Catalysed by CTP synthase: G8759_16495.
4. CTP <=> CDP. ATP + CDP <=> ADP + CTP (R00570, EC 2.7.4.6). Catalysed by nucleoside-diphosphate kinase: G8759_03495.

## NAD biosynthesis, aspartate => quinolinate => NAD (module M00115, complete in this genome)
1. L-Aspartate => Iminoaspartate. L-Aspartate + Oxygen <=> Iminoaspartate + Hydrogen peroxide (R00481, EC 1.4.3.16). Catalysed by L-aspartate oxidase: nadB (G8759_01085).
2. Iminoaspartate => Quinolinate. Quinolinate + 2 H2O + Orthophosphate <=> Iminoaspartate + Glycerone phosphate (R04292, EC 2.5.1.72). Catalysed by quinolinate synthase: nadA (G8759_01080).
3. Quinolinate => Nicotinate D-ribonucleotide. Nicotinate D-ribonucleotide + Diphosphate + CO2 <=> Quinolinate + 5-Phospho-alpha-D-ribose 1-diphosphate (R03348, EC 2.4.2.19). Catalysed by nicotinate-nucleotide pyrophosphorylase (carboxylating): nadC (G8759_01160).
4. Nicotinate D-ribonucleotide => Deamino-NAD+. ATP + Nicotinate D-ribonucleotide <=> Diphosphate + Deamino-NAD+ (R03005, EC 2.7.7.18). Catalysed by nicotinate-nucleotide adenylyltransferase: G8759_01985.
5. Deamino-NAD+ => NAD+. ATP + Deamino-NAD+ + L-Glutamine + H2O <=> AMP + Diphosphate + NAD+ + L-Glutamate (R00257, EC 6.3.5.1). Catalysed by NAD+ synthase (glutamine-hydrolysing): nadE (G8759_17580).

## Pantothenate biosynthesis, valine/L-aspartate => pantothenate (module M00119, complete in this genome)
1. L-Valine <=> 3-Methyl-2-oxobutanoic acid. L-Valine + 2-Oxoglutarate <=> 3-Methyl-2-oxobutanoic acid + L-Glutamate (R01214, EC 2.6.1.42). Catalysed by branched-chain amino acid aminotransferase: G8759_02550, G8759_24110.
2. 3-Methyl-2-oxobutanoic acid => 2-Dehydropantoate. 5,10-Methylenetetrahydrofolate + 3-Methyl-2-oxobutanoic acid + H2O <=> Tetrahydrofolate + 2-Dehydropantoate (R01226, EC 2.1.2.11). Catalysed by 3-methyl-2-oxobutanoate hydroxymethyltransferase: panB (G8759_35095).
3. 2-Dehydropantoate => (R)-Pantoate. (R)-Pantoate + NADP+ <=> 2-Dehydropantoate + NADPH + H+ (R02472, EC 1.1.1.169). Catalysed by 2-dehydropantoate 2-reductase: G8759_17045.
4. New starting compound: L-Aspartate => beta-Alanine. L-Aspartate <=> beta-Alanine + CO2 (R00489, EC 4.1.1.11). Catalysed by aspartate 1-decarboxylase: G8759_08100.
5. (R)-Pantoate + beta-Alanine => Pantothenate. ATP + (R)-Pantoate + beta-Alanine <=> AMP + Diphosphate + Pantothenate (R02473, EC 6.3.2.1). Catalysed by pantoate--beta-alanine ligase: G8759_27860.

## Coenzyme A biosynthesis, pantothenate => CoA (module M00120, complete in this genome)
1. Pantothenate => D-4'-Phosphopantothenate. ATP + Pantothenate <=> ADP + D-4'-Phosphopantothenate (R03018, EC 2.7.1.33). Catalysed by type III pantothenate kinase: G8759_05455, G8759_16325.
2. D-4'-Phosphopantothenate => (R)-4'-Phosphopantothenoyl-L-cysteine. CTP + D-4'-Phosphopantothenate + L-Cysteine <=> CMP + Diphosphate + (R)-4'-Phosphopantothenoyl-L-cysteine (R04231, EC 6.3.2.5). Catalysed by phosphopantothenoylcysteine decarboxylase / phosphopantothenate---cysteine ligase: coaBC (G8759_16375).
3. (R)-4'-Phosphopantothenoyl-L-cysteine => Pantetheine 4'-phosphate. (R)-4'-Phosphopantothenoyl-L-cysteine <=> Pantetheine 4'-phosphate + CO2 (R03269, EC 4.1.1.36). Catalysed by phosphopantothenoylcysteine decarboxylase / phosphopantothenate---cysteine ligase: coaBC.
4. Pantetheine 4'-phosphate => Dephospho-CoA. ATP + Pantetheine 4'-phosphate <=> Diphosphate + Dephospho-CoA (R03035, EC 2.7.7.3). Catalysed by pantetheine-phosphate adenylyltransferase: coaD (G8759_20815).
5. Dephospho-CoA => CoA. ATP + Dephospho-CoA <=> ADP + CoA (R00130, EC 2.7.1.24). Catalysed by dephospho-CoA kinase: G8759_33295.

## Biotin biosynthesis, pimeloyl-ACP/CoA => biotin (module M00123, complete in this genome)
1. Pimeloyl-[acyl-carrier protein] => 8-Amino-7-oxononanoate. Pimeloyl-[acyl-carrier protein] + L-Alanine <=> 8-Amino-7-oxononanoate + Acyl-carrier protein + CO2 (R10124, EC 2.3.1.47). Catalysed by 8-amino-7-oxononanoate synthase: G8759_03855, G8759_30580.
2. New starting compound: Pimeloyl-CoA => 8-Amino-7-oxononanoate. Pimeloyl-CoA + L-Alanine <=> 8-Amino-7-oxononanoate + CoA + CO2 (R03210, EC 2.3.1.47). Catalysed by 8-amino-7-oxononanoate synthase: G8759_03855, G8759_30580.
3. 8-Amino-7-oxononanoate => 7,8-Diaminononanoate. S-Adenosyl-L-methionine + 8-Amino-7-oxononanoate <=> S-Adenosyl-4-methylthio-2-oxobutanoate + 7,8-Diaminononanoate (R03231, EC 2.6.1.62). Catalysed by adenosylmethionine---8-amino-7-oxononanoate aminotransferase: bioA (G8759_03845).
4. 7,8-Diaminononanoate => Dethiobiotin. ATP + 7,8-Diaminononanoate + CO2 <=> ADP + Orthophosphate + Dethiobiotin (R03182, EC 6.3.3.3). Catalysed by dethiobiotin synthetase: bioD (G8759_03850).
5. Dethiobiotin => Biotin. Dethiobiotin + Sulfur donor + 2 S-Adenosyl-L-methionine + 2 e- + 2 H+ <=> Biotin + 2 L-Methionine + 2 5'-Deoxyadenosine (R01078, EC 2.8.1.6). Catalysed by biotin synthase: bioB (G8759_23090).

## Molybdenum cofactor biosynthesis, GTP => molybdenum cofactor (module M00880, complete in this genome)
1. GTP => (8S)-3',8-Cyclo-7,8-dihydroguanosine 5'-triphosphate. GTP + S-Adenosyl-L-methionine + Reduced acceptor <=> (8S)-3',8-Cyclo-7,8-dihydroguanosine 5'-triphosphate + 5'-Deoxyadenosine + L-Methionine + Acceptor (R09394, EC 4.1.99.22). Catalysed by GTP 3',8-cyclase: moaA (G8759_12135).
2. (8S)-3',8-Cyclo-7,8-dihydroguanosine 5'-triphosphate => Precursor Z. (8S)-3',8-Cyclo-7,8-dihydroguanosine 5'-triphosphate + H2O <=> Precursor Z + Diphosphate (R11372, EC 4.6.1.17). Catalysed by cyclic pyranopterin monophosphate synthase: moaC (G8759_31805).
3. Precursor Z => Molybdopterin. Precursor Z + 2 Thiocarboxy-[sulfur-carrier protein] <=> Molybdopterin + 2 Sulfur-carrier protein (R09395, EC 2.8.1.12). Catalysed by molybdopterin synthase catalytic subunit: G8759_11565.
4. Molybdopterin => Adenylated molybdopterin. ATP + Molybdopterin <=> Diphosphate + Adenylated molybdopterin (R09726, EC 2.7.7.75). Catalysed by molybdopterin adenylyltransferase: mog (G8759_03800).
5. Adenylated molybdopterin => Molybdoenzyme molybdenum cofactor. Adenylated molybdopterin + Molybdate <=> Molybdoenzyme molybdenum cofactor + AMP + H2O (R09735, EC 2.10.1.1). Catalysed by molybdopterin molybdotransferase: G8759_31810.

## Adenine ribonucleotide biosynthesis, IMP => ADP,ATP (module M00049, complete in this genome)
1. IMP => N6-(1,2-Dicarboxyethyl)-AMP. GTP + IMP + L-Aspartate <=> GDP + Orthophosphate + N6-(1,2-Dicarboxyethyl)-AMP (R01135, EC 6.3.4.4). Catalysed by adenylosuccinate synthase: G8759_18405.
2. N6-(1,2-Dicarboxyethyl)-AMP => AMP. N6-(1,2-Dicarboxyethyl)-AMP <=> Fumarate + AMP (R01083, EC 4.3.2.2). Catalysed by adenylosuccinate lyase: purB (G8759_00960).
3. AMP => ADP. ATP + AMP <=> 2 ADP (R00127, EC 2.7.4.3). Catalysed by adenylate kinase: G8759_35415.
4. ADP => ATP. ATP + NDP <=> ADP + Nucleoside triphosphate (R00331, EC 2.7.4.6). Catalysed by nucleoside-diphosphate kinase: G8759_03495.

## Lipoic acid biosynthesis, plants and bacteria, octanoyl-ACP => dihydrolipoyl-E2/H (module M00881, complete in this genome)
1. Octanoyl-[acp] => [Lipoyl-carrier protein E2]-N6-octanoyl-L-lysine. Octanoyl-[acp] + Lipoyl-carrier protein E2 <=> [Lipoyl-carrier protein E2]-N6-octanoyl-L-lysine + Acyl-carrier protein (R12427, EC 2.3.1.181). Catalysed by lipoyl(octanoyl) transferase: lipB (G8759_03540).
2. [Lipoyl-carrier protein E2]-N6-octanoyl-L-lysine => Enzyme N6-(dihydrolipoyl)lysine. [Lipoyl-carrier protein E2]-N6-octanoyl-L-lysine + [Fe-S] cluster scaffold protein carrying a [4Fe-4S]2+ cluster + 2 S-Adenosyl-L-methionine + 2 Reduced [2Fe-2S] ferredoxin + 8 H+ <=> Enzyme N6-(dihydrolipoyl)lysine + [Fe-S] cluster scaffold protein + 2 Hydrogen sulfide + 4 Fe2+ + 2 L-Methionine + 2 5'-Deoxyadenosine + 2 Oxidized [2Fe-2S] ferredoxin (R12423, EC 2.8.1.8). Catalysed by lipoyl synthase: lipA (G8759_29355).
3. From the substrate of step 1: Octanoyl-[acp] => [Glycine cleavage system H]-N6-octanoyl-L-lysine. Octanoyl-[acp] + Glycine cleavage system H <=> [Glycine cleavage system H]-N6-octanoyl-L-lysine + Acyl-carrier protein (R12428, EC 2.3.1.181). Catalysed by lipoyl(octanoyl) transferase: lipB.
4. [Glycine cleavage system H]-N6-octanoyl-L-lysine => Dihydrolipoylprotein. [Glycine cleavage system H]-N6-octanoyl-L-lysine + [Fe-S] cluster scaffold protein carrying a [4Fe-4S]2+ cluster + 2 S-Adenosyl-L-methionine + 2 Reduced [2Fe-2S] ferredoxin + 8 H+ <=> Dihydrolipoylprotein + [Fe-S] cluster scaffold protein + 2 Hydrogen sulfide + 4 Fe2+ + 2 L-Methionine + 2 5'-Deoxyadenosine + 2 Oxidized [2Fe-2S] ferredoxin (R12424, EC 2.8.1.8). Catalysed by lipoyl synthase: lipA.

## Riboflavin biosynthesis, plants and bacteria, GTP => riboflavin/FMN/FAD (module M00125, partly present)
1. GTP => 2,5-Diamino-6-(5-phospho-D-ribosylamino)pyrimidin-4(3H)-one. GTP + 4 H2O <=> Formate + 2,5-Diamino-6-(5-phospho-D-ribosylamino)pyrimidin-4(3H)-one + 2 Orthophosphate (R00425, EC 3.5.4.25). Catalysed by GTP cyclohydrolase II: ribA (G8759_09040); 3,4-dihydroxy 2-butanone 4-phosphate synthase / GTP cyclohydrolase II: G8759_05385.
2. 2,5-Diamino-6-(5-phospho-D-ribosylamino)pyrimidin-4(3H)-one => 5-Amino-6-(5'-phosphoribosylamino)uracil. 2,5-Diamino-6-(5-phospho-D-ribosylamino)pyrimidin-4(3H)-one + H2O <=> 5-Amino-6-(5'-phosphoribosylamino)uracil + Ammonia (R03459, EC 3.5.4.26). Catalysed by diaminohydroxyphosphoribosylaminopyrimidine deaminase / 5-amino-6-(5-phosphoribosylamino)uracil reductase: ribD (G8759_16115).
3. 5-Amino-6-(5'-phosphoribosylamino)uracil => 5-Amino-6-(5'-phospho-D-ribitylamino)uracil. 5-Amino-6-(5'-phospho-D-ribitylamino)uracil + NADP+ <=> 5-Amino-6-(5'-phosphoribosylamino)uracil + NADPH + H+ (R03458, EC 1.1.1.193). Catalysed by diaminohydroxyphosphoribosylaminopyrimidine deaminase / 5-amino-6-(5-phosphoribosylamino)uracil reductase: ribD.
4. 5-Amino-6-(5'-phospho-D-ribitylamino)uracil => 5-Amino-6-(1-D-ribitylamino)uracil. Reaction R07280. No gene is listed for this step.
5. New starting compound: D-Ribulose 5-phosphate => L-3,4-Dihydroxybutan-2-one 4-phosphate. D-Ribulose 5-phosphate <=> L-3,4-Dihydroxybutan-2-one 4-phosphate + Formate (R07281, EC 4.1.99.12). Catalysed by 3,4-dihydroxy 2-butanone 4-phosphate synthase / GTP cyclohydrolase II: G8759_05385.
6. 5-Amino-6-(1-D-ribitylamino)uracil + L-3,4-Dihydroxybutan-2-one 4-phosphate => 6,7-Dimethyl-8-(D-ribityl)lumazine. 5-Amino-6-(1-D-ribitylamino)uracil + L-3,4-Dihydroxybutan-2-one 4-phosphate <=> 6,7-Dimethyl-8-(D-ribityl)lumazine + 2 H2O + Orthophosphate (R04457, EC 2.5.1.78). Catalysed by 6,7-dimethyl-8-ribityllumazine synthase: G8759_02505.
7. 6,7-Dimethyl-8-(D-ribityl)lumazine => Riboflavin. 2 6,7-Dimethyl-8-(D-ribityl)lumazine <=> Riboflavin + 5-Amino-6-(1-D-ribitylamino)uracil (R00066, EC 2.5.1.9). Catalysed by riboflavin synthase: G8759_11685.
8. Riboflavin => FMN. ATP + Riboflavin <=> ADP + FMN (R00549, EC 2.7.1.26). Catalysed by riboflavin kinase / FMN adenylyltransferase: G8759_13425.
9. FMN => FAD. ATP + FMN <=> Diphosphate + FAD (R00161, EC 2.7.7.2). Catalysed by riboflavin kinase / FMN adenylyltransferase: G8759_13425.

## Pimeloyl-ACP biosynthesis, BioC-BioH pathway, malonyl-ACP => pimeloyl-ACP (module M00572, partly present)
1. Malonyl-[acyl-carrier protein] => Malonyl-[acp] methyl ester. Reaction R09543. No gene is listed for this step.
2. Malonyl-[acp] methyl ester => 3-Ketoglutaryl-[acp] methyl ester. Malonyl-[acp] methyl ester + Malonyl-[acyl-carrier protein] <=> 3-Ketoglutaryl-[acp] methyl ester + CO2 + Acyl-carrier protein (R10115, EC 2.3.1.179). Catalysed by 3-oxoacyl-[acyl-carrier-protein] synthase II: fabF (G8759_01095), fabF (G8759_13960), G8759_28790, G8759_28800.
3. 3-Ketoglutaryl-[acp] methyl ester => 3-Hydroxyglutaryl-[acp] methyl ester. 3-Ketoglutaryl-[acp] methyl ester + NADPH + H+ <=> 3-Hydroxyglutaryl-[acp] methyl ester + NADP+ (R10116, EC 1.1.1.100). Catalysed by 3-oxoacyl-[acyl-carrier protein] reductase: G8759_05145, G8759_10605, G8759_11230, G8759_21245, G8759_23455, fabG (G8759_24485).
4. 3-Hydroxyglutaryl-[acp] methyl ester => Enoylglutaryl-[acp] methyl ester. 3-Hydroxyglutaryl-[acp] methyl ester <=> Enoylglutaryl-[acp] methyl ester + H2O (R10117, EC 4.2.1.59). Catalysed by 3-hydroxyacyl-[acyl-carrier-protein] dehydratase: G8759_28795.
5. Enoylglutaryl-[acp] methyl ester => Glutaryl-[acp] methyl ester. Enoylglutaryl-[acp] methyl ester + NADPH + H+ <=> Glutaryl-[acp] methyl ester + NADP+ (R10118, EC 1.3.1.10). Catalysed by enoyl-[acyl-carrier protein] reductase I: G8759_02570.
6. Glutaryl-[acp] methyl ester => 3-Ketopimeloyl-[acp] methyl ester. Glutaryl-[acp] methyl ester + Malonyl-[acyl-carrier protein] <=> 3-Ketopimeloyl-[acp] methyl ester + CO2 + Acyl-carrier protein (R10119, EC 2.3.1.179). Catalysed by 3-oxoacyl-[acyl-carrier-protein] synthase II: fabF, G8759_28790, G8759_28800.
7. 3-Ketopimeloyl-[acp] methyl ester => 3-Hydroxypimeloyl-[acp] methyl ester. 3-Ketopimeloyl-[acp] methyl ester + NADPH + H+ <=> 3-Hydroxypimeloyl-[acp] methyl ester + NADP+ (R10120, EC 1.1.1.100). Catalysed by 3-oxoacyl-[acyl-carrier protein] reductase: G8759_05145, G8759_10605, G8759_11230, G8759_21245, G8759_23455, fabG.
8. 3-Hydroxypimeloyl-[acp] methyl ester => Enoylpimeloyl-[acp] methyl ester. 3-Hydroxypimeloyl-[acp] methyl ester <=> Enoylpimeloyl-[acp] methyl ester + H2O (R10121, EC 4.2.1.59). Catalysed by 3-hydroxyacyl-[acyl-carrier-protein] dehydratase: G8759_28795.
9. Enoylpimeloyl-[acp] methyl ester => Pimeloyl-[acyl-carrier protein] methyl ester. Enoylpimeloyl-[acp] methyl ester + NADPH + H+ <=> Pimeloyl-[acyl-carrier protein] methyl ester + NADP+ (R10122, EC 1.3.1.10). Catalysed by enoyl-[acyl-carrier protein] reductase I: G8759_02570.
10. Pimeloyl-[acyl-carrier protein] methyl ester => Pimeloyl-[acyl-carrier protein]. Reaction R09725. No gene is listed for this step.

## Heme biosynthesis, bacteria, glutamyl-tRNA => coproporphyrin III => heme (module M00926, partly present)
1. L-Glutamyl-tRNA(Glu) => (S)-4-Amino-5-oxopentanoate. Reaction R04109 (G8759_33470), as in step 2 of module M00121.
2. (S)-4-Amino-5-oxopentanoate => 5-Aminolevulinate. Reaction R02272 (hemL, G8759_19520), as in step 3 of module M00121.
3. 5-Aminolevulinate => Porphobilinogen. Reaction R00036 (hemB), as in step 4 of module M00121.
4. Porphobilinogen => Hydroxymethylbilane. Reaction R00084 (hemC), as in step 5 of module M00121.
5. Hydroxymethylbilane => Uroporphyrinogen III. Reaction R03165 (G8759_08235), as in step 6 of module M00121.
6. Uroporphyrinogen III => Coproporphyrinogen III. Reaction R03197 (hemE), as in step 7 of module M00121.
7. Coproporphyrinogen III => Coproporphyrin III. Coproporphyrinogen III + 3 Oxygen <=> Coproporphyrin III + 3 Hydrogen peroxide (R04178, EC 1.3.3.15). Catalysed by protoporphyrinogen/coproporphyrinogen III oxidase: hemG.
8. Coproporphyrin III => Fe-coproporphyrin III. Fe-coproporphyrin III + 2 H+ <=> Coproporphyrin III + Fe2+ (R11329, EC 4.99.1.9). Catalysed by protoporphyrin/coproporphyrin ferrochelatase: hemH.
9. Fe-coproporphyrin III => Heme. Reaction R11522. No gene is listed for this step.

## Menaquinone biosynthesis, chorismate (+ polyprenyl-PP) => menaquinol (module M00116, partly present)
1. Chorismate <=> Isochorismate. Reaction R01717. No gene is listed for this step.
2. Isochorismate => 2-Succinyl-5-enolpyruvyl-6-hydroxy-3-cyclohexene-1-carboxylate. Isochorismate + 2-Oxoglutarate <=> 2-Succinyl-5-enolpyruvyl-6-hydroxy-3-cyclohexene-1-carboxylate + CO2 (R08165, EC 2.2.1.9). Catalysed by 2-succinyl-5-enolpyruvyl-6-hydroxy-3-cyclohexene-1-carboxylate synthase: menD (G8759_19140).
3. 2-Succinyl-5-enolpyruvyl-6-hydroxy-3-cyclohexene-1-carboxylate => (1R,6R)-6-Hydroxy-2-succinylcyclohexa-2,4-diene-1-carboxylate. Reaction R08166. No gene is listed for this step.
